A KEGG organism pathway
Organism: Anoxybacillus sp. B7M1 (Prokaryotes > Bacteria > Bacilli > Anoxybacillus)
The steps and any description are KEGG's general ones. This genome's genes are matched to them by orthology.

Reaction sequence 1:
(1) GTP => 2,5-Diamino-6-(5-phospho-D-ribosylamino)pyrimidin-4(3H)-one. GTP + 4 H2O <=> Formate + 2,5-Diamino-6-(5-phospho-D-ribosylamino)pyrimidin-4(3H)-one + 2 Orthophosphate (R00425, EC 3.5.4.25). Catalysed by 3,4-dihydroxy 2-butanone 4-phosphate synthase / GTP cyclohydrolase II: ribA (GFC29_1563).
(2) 2,5-Diamino-6-(5-phospho-D-ribosylamino)pyrimidin-4(3H)-one => 5-Amino-6-(5'-phosphoribosylamino)uracil. 2,5-Diamino-6-(5-phospho-D-ribosylamino)pyrimidin-4(3H)-one + H2O <=> 5-Amino-6-(5'-phosphoribosylamino)uracil + Ammonia (R03459, EC 3.5.4.26). Catalysed by diaminohydroxyphosphoribosylaminopyrimidine deaminase / 5-amino-6-(5-phosphoribosylamino)uracil reductase: ribD (GFC29_1565).
(3) 5-Amino-6-(5'-phosphoribosylamino)uracil => 5-Amino-6-(5'-phospho-D-ribitylamino)uracil. 5-Amino-6-(5'-phospho-D-ribitylamino)uracil + NADP+ <=> 5-Amino-6-(5'-phosphoribosylamino)uracil + NADPH + H+ (R03458, EC 1.1.1.193). Catalysed by diaminohydroxyphosphoribosylaminopyrimidine deaminase / 5-amino-6-(5-phosphoribosylamino)uracil reductase: ribD.
(4) 5-Amino-6-(5'-phospho-D-ribitylamino)uracil => 5-Amino-6-(1-D-ribitylamino)uracil. 5-Amino-6-(5'-phospho-D-ribitylamino)uracil + H2O <=> 5-Amino-6-(1-D-ribitylamino)uracil + Orthophosphate (R07280, EC 3.1.3.104). Catalysed by 5-amino-6-(5-phospho-D-ribitylamino)uracil phosphatase: GFC29_3603, GFC29_1223.
(5) New starting compound: D-Ribulose 5-phosphate => L-3,4-Dihydroxybutan-2-one 4-phosphate. D-Ribulose 5-phosphate <=> L-3,4-Dihydroxybutan-2-one 4-phosphate + Formate (R07281, EC 4.1.99.12). Catalysed by 3,4-dihydroxy 2-butanone 4-phosphate synthase / GTP cyclohydrolase II: ribA.
(6) 5-Amino-6-(1-D-ribitylamino)uracil + L-3,4-Dihydroxybutan-2-one 4-phosphate => 6,7-Dimethyl-8-(D-ribityl)lumazine. 5-Amino-6-(1-D-ribitylamino)uracil + L-3,4-Dihydroxybutan-2-one 4-phosphate <=> 6,7-Dimethyl-8-(D-ribityl)lumazine + 2 H2O + Orthophosphate (R04457, EC 2.5.1.78). Catalysed by 6,7-dimethyl-8-ribityllumazine synthase: ribH (GFC29_1562).
(7) 6,7-Dimethyl-8-(D-ribityl)lumazine => Riboflavin. 2 6,7-Dimethyl-8-(D-ribityl)lumazine <=> Riboflavin + 5-Amino-6-(1-D-ribitylamino)uracil (R00066, EC 2.5.1.9). Catalysed by riboflavin synthase: ribE (GFC29_1564).
(8) Riboflavin => FMN. ATP + Riboflavin <=> ADP + FMN (R00549, EC 2.7.1.26). Catalysed by riboflavin kinase / FMN adenylyltransferase: GFC29_57, ribF (GFC29_439).
(9) FMN => FAD. ATP + FMN <=> Diphosphate + FAD (R00161, EC 2.7.7.2). Catalysed by riboflavin kinase / FMN adenylyltransferase: GFC29_57, ribF.

Further reactions:
FMN => Reduced FMN. Reduced FMN + NADP+ <=> FMN + NADPH + H+ (R05706, EC 1.5.1.38). Catalysed by FMN reductase (NADPH): nfrA1 (GFC29_2978).
Dimethylallyl diphosphate => Dimethylallyl phosphate. Dimethylallyl diphosphate + H2O <=> Dimethylallyl phosphate + Orthophosphate (R12896, EC 3.6.1.-). Catalysed by ADP-ribose diphosphatase: nudF (GFC29_1589).
Prenol => Dimethylallyl phosphate. Prenol + ATP <=> Dimethylallyl phosphate + ADP (R12897, EC 2.7.1.-). Catalysed by hydroxyethylthiazole kinase: thiM (GFC29_1137).

This pathway is Riboflavin metabolism - Anoxybacillus sp. B7M1.
KEGG pathway anl00740
Class: Metabolism > Metabolism of cofactors and vitamins

Modules complete in this genome:
Riboflavin biosynthesis, plants and bacteria, GTP => riboflavin/FMN/FAD (M00125)
